Alanine, aspartate and glutamate metabolism in an organism or community that the file does not name
Subsystem of Corynebacterium_SEED_model (zhangxinyuya/iCZ870), a genome-scale metabolic model of an organism or community that the file does not name. It holds 14 reactions and 15 genes.
The model file names no subsystems; reactions are grouped by the subsystem or pathway that their identifiers have in BiGG, VMH, KEGG or MetaCyc, so a group may be only a fragment of its pathway.

reaction | equation | compartment | EC | gene rule | PMID
N-Acetyl-L-aspartate amidohydrolase | H2O + N-Acetyl-L-aspartate <=> Acetate + L-Aspartate | cytosol_0 | 3.5.1.15 | fig|6666666.1394842.peg.2607 | -
L-Citrulline:L-aspartate ligase (AMP-forming) | ATP + L-Aspartate + Citrulline <=> PPi + AMP + 2 H+ + L-Argininosuccinate | cytosol_0 | 6.3.4.5 | fig|6666666.1394842.peg.1533 | -
2 Nomega L argininosuccinate arginine lyase fumarate forming | L-Argininosuccinate <=> L-Arginine + Fumarate | cytosol_0 | 4.3.2.1 | fig|6666666.1394842.peg.1534 | -
L-Aspartate ammonia-lyase | L-Aspartate <=> NH3 + Fumarate | cytosol_0 | 3.5.1.38, 4.3.1.1 | fig|6666666.1394842.peg.1652 | -
L-aspartate:L-glutamine amido-ligase (AMP-forming) | L-Glutamine + H2O + L-Aspartate + ATP => PPi + AMP + 2 H+ + L-Glutamate + L-Asparagine | cytosol_0 | 6.3.5.4 | unknown gene | -
L glutamine D fructose 6 phosphate isomerase deaminating | L-Glutamine + D-fructose-6-phosphate <=> L-Glutamate + D-Glucosamine phosphate | cytosol_0 | 2.6.1.16 | fig|6666666.1394842.peg.2999 | -
S 1 pyrroline 5 carboxylate NAD plus oxidoreductase | 2 H2O + NAD + 1-Pyrroline-5-carboxylate <=> NADH + L-Glutamate + H+ | cytosol_0 | 1.5.1.12 | fig|6666666.1394842.peg.131 | -
4-Aminobutanoate:2-oxoglutarate aminotransferase | 2-Oxoglutarate + GABA <=> L-Glutamate + 4-Oxobutanoate | cytosol_0 | 2.6.1.19 | fig|6666666.1394842.peg.556 | -
L-Glutamate:ammonia ligase (ADP-forming) | ATP + NH3 + L-Glutamate => ADP + Phosphate + L-Glutamine + H+ | cytosol_0 | 6.3.1.2 | fig|6666666.1394842.peg.2259 or fig|6666666.1394842.peg.2244 | -
L-Glutamine amidohydrolase | H2O + L-Glutamine => NH3 + L-Glutamate | cytosol_0 | 3.5.1.2, 3.5.1.38, 6.3.5.4 | fig|6666666.1394842.peg.2601 | -
L-Glutamate:NADP+ oxidoreductase (deaminating) | H2O + NADP + L-Glutamate <=> NADPH + NH3 + 2-Oxoglutarate + H+ | cytosol_0 | 1.4.1.3, 1.4.1.4 | fig|6666666.1394842.peg.2106 | -
L-Glutamate:NADP+ oxidoreductase (transaminating) | NADP + 2 L-Glutamate <=> NADPH + 2-Oxoglutarate + L-Glutamine + H+ | cytosol_0 | 1.4.1.13 | fig|6666666.1394842.peg.221 and fig|6666666.1394842.peg.222 | -
L-Asparagine amidohydrolase | H2O + L-Asparagine => NH3 + L-Aspartate | cytosol_0 | 3.5.1.1, 3.5.1.38 | fig|6666666.1394842.peg.2171 | -
Carbon dioxide ammonia ligase ADP forming carbamate phosphorylating | H2O + 2 ATP + CO2 + NH3 <=> 2 ADP + Phosphate + 3 H+ + Carbamoylphosphate | cytosol_0 | 6.3.4.16, 6.3.4.16- | fig|6666666.1394842.peg.1553 | -

Genes: fig|6666666.1394842.peg.1534, fig|6666666.1394842.peg.2607, fig|6666666.1394842.peg.2999, fig|6666666.1394842.peg.131, fig|6666666.1394842.peg.556, fig|6666666.1394842.peg.2259, fig|6666666.1394842.peg.2244, fig|6666666.1394842.peg.1553, fig|6666666.1394842.peg.2601, fig|6666666.1394842.peg.2106, fig|6666666.1394842.peg.1533, fig|6666666.1394842.peg.221, fig|6666666.1394842.peg.222, fig|6666666.1394842.peg.2171, fig|6666666.1394842.peg.1652